Amino sugar and nucleotide sugar metabolism in Homo sapiens
Subsystem of blankName (saracardoso/Metabolic_Models), a genome-scale metabolic model of Homo sapiens. It holds 32 reactions and 31 genes.

reaction | equation | compartment | EC | gene rule | PMID
MAR03986 | 2 chitin-component + H2O => chitobiose | extracellular | - | CHIT1 or CHIA | 17267599 Closed in the default model.
MAR03988 | chitobiose + H2O => 2 N-acetylglucosamine | lysosome | 3.2.1.52 | HEXB or HEXD or HEXA | 10481922, 2423070, 6219664, 758959
MAR04124 | H+ + UDP-glucuronate => CO2 + UDP-xylose | endoplasmic reticulum | 4.1.1.35 | UXS1 | 11877387
MAR04494 | ATP + glucosamine => ADP + glucosamine-6-phosphate + H+ | cytosol | 2.7.1.1 | GCK or HKDC1 or HK1 or HK2 or HK3 | 16906315, 7061426, 7150652, 8717435 Closed in the default model.
MAR04299 | glucosamine-6-phosphate + H2O => fructose-6-phosphate + H+ + NH3 | cytosol | 3.5.99.6 | GNPDA1 or GNPDA2 | 10481053, 12965206, 14484386, 7577655
MAR04300 | fructose-6-phosphate + glutamine => glucosamine-6-phosphate + glutamate | cytosol | 2.6.1.16 | GFPT2 or GFPT1 | 10806197, 1247594
MAR04628 | acetyl-CoA + glucosamine-6-phosphate => CoA + H+ + N-acetylglucosamine-6-phosphate | cytosol | 2.3.1.4 | GNPNAT1 | 10777580, 13428743, 2390284
MAR04629 | H2O + N-acetylglucosamine-6-phosphate => acetate + glucosamine-6-phosphate | cytosol | 3.5.1.25 | AMDHD2 or CEMP1 | -
MAR04631 | N-acetylglucosamine-6-phosphate => N-acetylglucosamine-1-phosphate | cytosol | 5.4.2.3 | PGM3 | 11004509, 1149741
MAR04158 | H+ + N-acetylglucosamine-1-phosphate + UTP => PPi + UDP-N-acetylglucosamine | cytosol | 2.7.7.23 | UAP1 or UAP1L1 | 6303311
MAR04159 | UDP-N-acetyl-D-galactosamine <=> UDP-N-acetylglucosamine | cytosol | 5.1.3.7 | GALE | 11841944, 2820646, 656081
MAR04526 | H2O + UDP-N-acetylglucosamine => H+ + N-acetyl-D-mannosamine + UDP | cytosol | 5.1.3.14 | GNE | 10431835, 15748884, 3740419, 4337336, 5063602, 5417402, 9305887, 9305888
MAR04527 | N-acetyl-D-mannosamine => N-acetylglucosamine | cytosol | 5.1.3.8 | RENBP | 10502668, 11098137, 3977862, 3995085, 6303311, 9990133 Closed in the default model.
MAR04524 | ATP + N-acetylglucosamine => ADP + H+ + N-acetylglucosamine-6-phosphate | cytosol | 2.7.1.59 | NAGK | 10824116, 9523722
MAR04528 | ATP + N-acetyl-D-mannosamine => ADP + H+ + N-acetylmannosamine-6-phosphate | cytosol | 2.7.1.60 | GNE | 10431835, 6303311
MAR04529 | H2O + N-acetylmannosamine-6-phosphate + PEP => N-acetylneuraminate-9-phosphate + Pi | cytosol | 2.5.1.56, 2.5.1.57 | NANS | 10749855, 11886839, 3977862, 6093772
MAR04530 | H2O + N-acetylneuraminate-9-phosphate => N-acetylneuraminate + Pi | cytosol | 3.1.3.29 | NANP | 16237198, 6093772, 6651781
MAR04531 | H+ + N-acetylneuraminate + NADH + O2 => H2O + NAD+ + neungc | cytosol | 1.14.18.2 | - | 11522391, 12192086
MAR04532 | CMP-neuNGc + PPi <=> CTP + neungc | cytosol | 2.7.7.43 | CMAS | 1577759, 422125, 4288894, 4803836, 9689047
MAR08377 | CTP + N-acetylneuraminate => CMP-N-acetylneuraminate + PPi | cytosol | 2.7.7.43 | CMAS | -
MAR08373 | N-acetyl-D-mannosamine + pyruvate <=> N-acetylneuraminate | cytosol | - | NPL | -
MAR04525 | H2O + UDP-N-acetylglucosamine => H+ + N-acetyl-D-mannosamine + UDP | endoplasmic reticulum | 5.1.3.14 | GNE | 10431835, 15748884, 3740419, 4337336, 5063602, 5417402, 9305887, 9305888
MAR04533 | CMP-neuNGc + H2O + NAD+ => CMP-N-acetylneuraminate + H+ + NADH + O2 | cytosol | 1.14.18.2 | - | 11211935, 2249689, 8112313 Closed in the default model.
MAR04534 | CMP-neuNGc + H2O + NADP+ => CMP-N-acetylneuraminate + H+ + NADPH + O2 | cytosol | 1.14.18.2 | - | 10052592, 1964451, 2249689
MAR04536 | CMP-N-acetylneuraminate + PPi <=> CTP + N-acetylneuraminate | nucleus | 2.7.7.43 | CMAS | 6084482, 9689047
MAR08366 | ATP + N-acetylgalactosamine => ADP + H+ + N-acetylgalactosamine-1-phosphate | cytosol | - | - | - Closed in the default model.
MAR08368 | H+ + N-acetylgalactosamine-1-phosphate + UTP => PPi + UDP-N-acetyl-D-galactosamine | cytosol | - | - | - Closed in the default model.
MAR08367 | ITP + N-acetylgalactosamine => H+ + IDP + N-acetylgalactosamine-1-phosphate | cytosol | - | - | - Closed in the default model.
MAR08371 | H2O + mannose-6-phosphate + PEP => 3-deoxy-D-glycero-D-galacto-2-nonulosonic acid-9-phosphate + Pi | cytosol | - | NANS | -
MAR08372 | 3-deoxy-D-glycero-D-galacto-2-nonulosonic acid-9-phosphate + H2O => 3-deoxy-D-glycero-D-galacto-2-nonulosonic acid + Pi | cytosol | - | - | -
MAR08375 | chitin-component + H2O => N-acetylglucosamine | cytosol | 3.2.1.14 | MANSC1 or CHI3L1 or CHIT1 or CHIA | - Closed in the default model.
MAR08376 | chitin-component + H2O => N-acetylglucosamine | extracellular | 3.2.1.14 | CHIA | - Closed in the default model.